B_caccae (behzadk/ParaGEM): Methylglyoxal Metabolism
Organism: an organism or community that the file does not name
5 reactions and 6 genes.
The model file names no subsystems; reactions are grouped by the subsystem or pathway that their identifiers have in BiGG, VMH, KEGG or MetaCyc, so a group may be only a fragment of its pathway.

1. Lacaldehyde reductase (R-propane-1,2-diol forming), EC 1.1.1.77
   H+ + D-Lactaldehyde + NADH <=> (R)-Propane-1,2-diol + NAD+  (cytosol)
   Genes: EDM19571_1

2. Methylglyoxal synthase, EC 4.2.3.3
   Dihydroxyacetone phosphate => Methylglyoxal + Phosphate  (cytosol)
   Genes: EDM19787_1 or EDM22217_1 (can also be spontaneous)

3. Aldose reductase (methylglyoxal), EC 1.1.1.-
   H+ + Methylglyoxal + NADPH => Acetol + NADP+  (cytosol)
   Genes: EDM21884_1

4. Lactoylglutathione lyase, EC 4.4.1.5
   Reduced glutathione + Methylglyoxal => (R)-S-Lactoylglutathione  (cytosol)
   Genes: EDM20125_1

5. Hydroxyacylglutathione hydrolase, EC 3.1.2.6
   H2O + (R)-S-Lactoylglutathione => Reduced glutathione + H+ + D-Lactate  (cytosol)
   Genes: EDM22592_1